One subsystem of SRR9274730.asm1 (Gibbons-Lab/2021_microbiome_course_data), a genome-scale metabolic model of an organism or community that the file does not name: 4 reactions and 2 genes.
The model file names no subsystems; reactions are grouped by the subsystem or pathway that their identifiers have in BiGG, VMH, KEGG or MetaCyc, so a group may be only a fragment of its pathway.

1. 4 amino 5 hydroxymethyl 2 methylpyrimidine synthetase
   5-amino-1-(5-phospho-D-ribosyl)imidazole + 2 H+ -> 4-Amino-5-hydroxymethyl-2-methylpyrimidine + Glycolaldehyde + Phosphate  (cytosol)
   Genes: k141_120_7

2. Thiazole synthesis from xylulose
   L-Cysteine + 1-deoxy-D-xylulose + Oxidized ferredoxin + L-Tyrosine -> 4-Hydroxy-benzyl alcohol + 4-Methyl-5-(2-hydroxyethyl)-thiazole + CO2 + Reduced ferredoxin + H2O + 2 H+ + Ammonium + Pyruvate  (cytosol)
   Genes: k141_120_6

3. Thiamine diphosphokinase, EC 2.7.6.2
   ATP + Thiamin -> AMP + H+ + Thiamine diphosphate  (cytosol)

4. Thiaminase, EC 3.5.99.2
   H2O + Thiamin -> 4-Amino-5-hydroxymethyl-2-methylpyrimidine + 4-Methyl-5-(2-hydroxyethyl)-thiazole + H+  (cytosol)

Genes: k141_120_7, k141_120_6

Subsystem: Thiamine metabolism